One subsystem of AGORA2 Staphylococcus capitis QN1, a genome-scale metabolic model of Staphylococcus capitis QN1, version 2.01: 10 reactions and 10 genes.

1. glutamate-1-semialdehyde aminotransferase, EC 5.4.3.8
   L-Glutamate 1-semialdehyde <-> 5-Amino-4-oxopentanoate  (cytosol)
   Genes: g.25284.CDS.666 or g.25284.CDS.1099
   MetaNetX MNXR2422

2. Porphobilinogen Synthase, EC 4.2.1.24
   2 5-Amino-4-oxopentanoate -> 2 Water + proton + Porphobilinogen  (cytosol)
   Genes: g.25284.CDS.547
   Rhea 24067; KEGG R00036; MetaNetX MNXR103095

3. Hydroxymethylbilane Synthase, EC 2.5.1.61, 4.3.1.8
   Water + 4 Porphobilinogen -> Hydroxymethylbilane + 4 Ammonium  (cytosol)
   Genes: g.25284.CDS.799
   Rhea 13188; KEGG R00084; MetaNetX MNXR100658

4. Uroporphyrinogen-Iii Synthase, EC 4.2.1.75
   Hydroxymethylbilane -> Water + Uroporphyrinogen III  (cytosol)
   Genes: g.25284.CDS.51
   KEGG R03165; MetaNetX MNXR105139

5. Uroporphyrinogen Decarboxylase (Uroporphyrinogen Iii), EC 4.1.1.37
   4 proton + Uroporphyrinogen III -> 4 Carbon dioxide + Coproporphyrinogen III  (cytosol)
   Genes: g.25284.CDS.754
   KEGG R03197; MetaNetX MNXR105140

6. Coproporphyrinogen Oxidase (O2 Required), EC 1.3.3.3
   Coproporphyrinogen III + 2 proton + O2 -> 2 Carbon dioxide + 2 Water + Protoporphyrinogen IX  (cytosol)
   Genes: g.25284.CDS.242
   Rhea 18260; KEGG R03220; MetaNetX MNXR96880

7. protoporphyrin hydrolase, EC 1.3.3.4
   3 O2 + 2 Protoporphyrinogen IX -> 6 Water + 2 Protoporphyrin  (cytosol)
   Genes: g.25284.CDS.474
   MetaNetX MNXR69777

8. Ferrochelatase, Cytosol
   Fe2+ + Protoporphyrin -> 2 proton + Protoheme  (cytosol)
   Genes: g.25284.CDS.859
   MetaNetX MNXR70157

9. Heme O synthase, EC 2.5.1.-
   Farnesyl diphosphate + Water + Protoheme -> Heme O + Diphosphate  (cytosol)
   Genes: g.25284.CDS.2162
   MetaNetX MNXR83103

10. uroporphyrinogen decarboxylase (uroporphyrinogen I), EC 4.1.1.37
   UroporphyrinogenI + 4 proton -> 4 Carbon dioxide + Coproporphyrinogen I  (cytosol)
   Genes: g.25284.CDS.754
   MetaNetX MNXR5289

Subsystem: Heme synthesis